370_genome (pavan-kumar-s/community_modelling): hydrogen sulfide biosynthesis II (mammalian)
Organism: an organism or community that the file does not name
3 reactions and 3 genes.

1. L-homocysteine hydrogen-sulfide-lyase (deaminating; 2-oxobutanoate-forming), EC 4.4.1.2
   H2O + Homocysteine => H+ + NH3 + 2-Oxobutyrate + H2S  (cytosol)
   Genes: NODE_1_139128_140270 or NODE_1_439660_440961 or NODE_2_63834_62668
   KEGG R01283; MetaNetX MNXR106902

2. L-homocysteine hydrogen-sulfide-lyase, EC 4.4.1.2
   Homocysteine <=> H+ + H2S + 2-Aminobut-2-enoate  (cytosol)
   Genes: NODE_1_139128_140270 or NODE_1_439660_440961 or NODE_2_63834_62668
   KEGG R08633; MetaNetX MNXR112153

3. 2-Aminobut-2-enoate aminohydrolase (spontaneous), EC 4.4.1.1, 4.2.1.15
   H2O + 2-Aminobut-2-enoate => NH3 + 2-Oxobutyrate  (cytosol)
   Genes: NODE_1_139128_140270 or NODE_1_439660_440961 or NODE_2_63834_62668
   KEGG R08637; MetaNetX MNXR112157

Genes: NODE_1_139128_140270, NODE_1_439660_440961, NODE_2_63834_62668